One subsystem of Path2Models BMID000000141881, a genome-scale metabolic model of Brucella abortus biovar 1 (strain 9-941): 23 reactions and 34 genes.
The model assigns no subsystems; reactions are grouped by the KEGG pathway of their KEGG reaction, so a group may be only a fragment of its pathway. Arrows are two-way because the pipeline did not curate directions.

1. Acetyl-CoA:acetyl-CoA C-acetyltransferase, EC 2.3.1.16, 2.3.1.9
   CoA + acetoacetyl-CoA(4-) ⇌ 2 acetyl-CoA(4-)  (intracellular)
   Genes: BruAb1_1756 or BruAb2_0438 or BruAb2_0774
   KEGG R00238

2. 3-Oxopropanoate:NAD+ oxidoreductase (decarboxylating, CoA-acetylating), EC 1.2.1.-, 1.2.1.18, 1.2.1.27
   CoA + 3-oxopropanoate + NAD(+) ⇌ NADH(2-) + CO(2) + acetyl-CoA(4-)  (intracellular)
   Genes: BruAb1_1811 or MetaCyc_GJC2_1851_MONOMER
   KEGG R00705

3. 3-Oxopropanoate:NADP+ oxidoreductase (decarboxylating, CoA-acetylating), EC 1.2.1.-, 1.2.1.18
   CO(2) + acetyl-CoA(4-) + NADPH ⇌ CoA + 3-oxopropanoate + NADP(+)  (intracellular)
   Genes: BruAb1_1811
   KEGG R00706

4. L-Alanine:3-oxopropanoate aminotransferase, EC 2.6.1.18
   3-oxopropanoate + L-alanine zwitterion ⇌ beta-alanine zwitterion + pyruvate  (intracellular)
   Genes: BruAb2_0307 or MetaCyc_GJC2_2516_MONOMER
   KEGG R00907

5. beta-alanine:2-oxoglutarate aminotransferase, EC 2.6.1.19, 2.6.1.55
   3-oxopropanoate + L-glutamate ⇌ beta-alanine zwitterion + 2-oxoglutarate  (intracellular)
   Genes: BruAb2_0307
   KEGG R00908

6. 3-oxopropanoate:NADP+ oxidoreductase (CoA-malonylating), EC 1.2.1.-, 1.2.1.18, 1.2.1.75
   H(+) + malonyl-CoA(5-) + NADPH ⇌ CoA + 3-oxopropanoate + NADP(+)  (intracellular)
   Genes: BruAb1_1811
   KEGG R00740

7. 3-hydroxypropanoate:NAD+ oxidoreductase, EC 1.1.1.59
   H(+) + NADH(2-) + 3-oxopropanoate ⇌ NAD(+) + 3-hydroxypropanoate  (intracellular)
   Genes: MetaCyc_GJC2_2484_MONOMER
   KEGG R01608

8. R03158, EC 3.1.2.4
   H(+) + CoA + 3-hydroxypropanoate ⇌ 3-hydroxypropanoyl-CoA(4-) + H2O  (intracellular)
   KEGG R03158

9. 3-Hydroxypropionyl-CoA hydro-lyase, EC 4.2.1.116, 4.2.1.17
   H2O + acryloyl-CoA(4-) ⇌ 3-hydroxypropanoyl-CoA(4-)  (intracellular)
   Genes: BruAb1_2157 or BruAb2_0439 or MetaCyc_GJC2_2207_MONOMER
   KEGG R03045

10. (S)-Methylmalonate semialdehyde:NAD+ oxidoreductase (CoA-propanoylating), EC 1.2.1.27
   CoA + NAD(+) + (S)-methylmalonate semialdehyde ⇌ NADH(2-) + CO(2) + propionyl-CoA(4-)  (intracellular)
   Genes: BruAb1_1811
   KEGG R00935

11. 3-Oxopropanoate:NAD+ oxidoreductase (decarboxylating, CoA-acetylating), EC 1.2.1.18
   H(+) + NADH(2-) + (R)-methylmalonyl-CoA(5-) ⇌ CoA + NAD(+) + (S)-methylmalonate semialdehyde  (intracellular)
   Genes: BruAb1_1811
   KEGG R03381

12. Propane-1,3-diol:NAD+ 1-oxidoreductase, EC 1.1.1.1, 1.1.1.202
   H(+) + NADH(2-) + propanal ⇌ propan-1-ol + NAD(+)  (intracellular)
   Genes: MetaCyc_GJC2_2710_MONOMER or MetaCyc_GJC2_3017_MONOMER or MetaCyc_GJC2_3027_MONOMER or MetaCyc_GJC2_201_MONOMER or MetaCyc_GJC2_876_MONOMER or MetaCyc_GJC2_1763_MONOMER
   KEGG R02377

13. Propanoyl-CoA:carbon-dioxide ligase (ADP-forming), EC 6.4.1.3
   H(+) + (S)-methylmalonyl-CoA(5-) + ADP + phosphate ⇌ ATP + bicarbonate + propionyl-CoA(4-)  (intracellular)
   Genes: BruAb1_1193 or BruAb1_1194
   KEGG R01859

14. Acetyl-CoA:carbon-dioxide ligase (ADP-forming), EC 6.4.1.2
   H(+) + malonyl-CoA(5-) + ADP + phosphate ⇌ acetyl-CoA(4-) + ATP + bicarbonate  (intracellular)
   Genes: BruAb1_0917 or BruAb1_0918 or BruAb1_2007 or BruAb1_2082
   KEGG R00742

15. Propionyladenylate:CoA propionyltransferase, EC 6.2.1.1, 6.2.1.17
   H(+) + AMP + propionyl-CoA(4-) ⇌ CoA + propanoyl-AMP(1-)  (intracellular)
   Genes: BruAb1_1716 or BruAb1_1791
   KEGG R00926

16. ATP:propanoate adenylyltransferase, EC 2.8.3.1, 6.2.1.1, 6.2.1.17
   H(+) + ATP + propionate ⇌ diphosphate(3-) + propanoyl-AMP(1-)  (intracellular)
   Genes: BruAb1_1716 or BruAb1_1791
   KEGG R01354

17. Propanoyl-CoA:(acceptor) 2,3-oxidoreductase, EC 1.3.8.7, 1.3.99.3
   Electron-transferring flavoprotein + propionyl-CoA(4-) ⇌ a reduced electron-transfer flavoprotein + acryloyl-CoA(4-)  (intracellular)
   Genes: BruAb1_0435 or BruAb2_0437
   KEGG R04432

18. glycerone-phosphate phosphate-lyase (methylglyoxal-forming), EC 4.2.3.3
   methylglyoxal + phosphate ⇌ glycerone phosphate  (intracellular)
   Genes: BruAb2_0988 or MetaCyc_GJC2_3207_MONOMER
   KEGG R01016

19. ATP:propanoate phosphotransferase, EC 2.7.2.1, 2.7.2.15
   ATP + propionate ⇌ propanoyl phosphate + ADP  (intracellular)
   Genes: BruAb2_0815
   KEGG R01353

20. Succinate:CoA ligase (ADP-forming), EC 6.2.1.4, 6.2.1.5
   ADP + phosphate + succinyl-CoA(5-) ⇌ CoA + succinate(2-) + ATP  (intracellular)
   Genes: BruAb1_1901 or BruAb1_1902
   KEGG R00405

21. Succinate:CoA ligase (GDP-forming), EC 6.2.1.4
   H(+) + CoA + succinate(2-) + GTP ⇌ GDP(2-) + phosphate + succinyl-CoA(5-)  (intracellular)
   Genes: BruAb1_1901 or BruAb1_1902
   KEGG R00432

22. (R)-Methylmalonyl-CoA CoA-carbonylmutase, EC 5.4.99.2
   succinyl-CoA(5-) ⇌ (R)-methylmalonyl-CoA(5-)  (intracellular)
   Genes: BruAb1_1195
   KEGG R00833

23. Methylmalonyl-CoA epimerase, EC 5.1.99.1
   (R)-methylmalonyl-CoA(5-) ⇌ (S)-methylmalonyl-CoA(5-)  (intracellular)
   Genes: BruAb1_0832
   KEGG R02765

Subsystem: Propanoate metabolism